One subsystem of AGORA2 Escherichia coli D9, a genome-scale metabolic model of Escherichia coli D9, version 2.01: 16 reactions and 15 genes.

- D-ribulose 5-phosphate(2-) ⇌ D-Arabinose 5-phosphate in the cytosol. arabinose-5-phosphate isomerase (EC 5.3.1.13), encoded by SSJG_RS13710.
- D-Altronate → 2-Dehydro-3-deoxy-D-gluconate + H2O in the cytosol. altronate hydrolase (EC 4.2.1.7), encoded by SSJG_RS13170.
- 2-Dehydro-3-deoxy-D-gluconate + ATP → 2-Dehydro-3-deoxy-D-gluconate 6-phosphate + ADP + H+ in the cytosol. 2-dehydro-3-deoxygluconokinase (EC 2.7.1.178, 2.7.1.45), encoded by SSJG_RS0123080.
- L-arabinose ⇌ L-Ribulose in the cytosol. L-arabinose isomerase (EC 5.3.1.4), encoded by SSJG_RS07935.
- D-glucuronate ⇌ D-Fructuronate in the cytosol. glucuronate isomerase (D-glucuronate) (EC 5.3.1.12), encoded by SSJG_RS13175.
- D-Mannonate + NAD+ ⇌ D-Fructuronate + H+ + NADH in the cytosol. Mannonate oxidoreductase (EC 1.1.1.57), encoded by SSJG_RS08660 or SSJG_RS16825.
- D-Galacturonate ⇌ D-Tagaturonate in the cytosol. glucuronate isomerase (D-galacturonate) (EC 5.3.1.12), encoded by SSJG_RS13175.
- D-Altronate + NAD+ ⇌ H+ + NADH + D-Tagaturonate in the cytosol. tagaturonate reductase (EC 1.1.1.58), encoded by SSJG_RS16690.
- 3-keto-L-gulonate-6-phosphate + H+ → CO2 + L-Xylulose 5-phosphate in the cytosol. 3-keto-L-gulonate 6-phosphate decarboxylase (EC 4.1.1.85), encoded by SSJG_RS09155.
- L-Ribulose 5-phosphate ⇌ L-Xylulose 5-phosphate in the cytosol. L-ribulose-5-phosphate 3-epimerase (EC 5.1.3.22, 5.-.-.-), encoded by SSJG_RS09150.
- D-Mannonate → 2-Dehydro-3-deoxy-D-gluconate + H2O in the cytosol. D-mannonate hydrolyase (EC 4.2.1.8), encoded by SSJG_RS08665.
- L-Ribulose 5-phosphate ⇌ D-xylulose 5-phosphate(2-) in the cytosol. L-ribulose-phosphate 4-epimerase (EC 5.1.3.4), encoded by SSJG_RS07930.
- ATP + L-xylulose ⇌ ADP + H+ + L-Xylulose 1-phosphate in the cytosol. Rhamnulokinase (EC 2.7.1.5), encoded by SSJG_RS00835.
- aldehydo-D-xylose ⇌ D-xylulose in the cytosol. xylose isomerase (EC 5.3.1.5), encoded by SSJG_RS03925.
- 3-dehydro-L-gulonate + NADP+ ⇌ (4R,5S)-4,5,6-trihydroxy-2,3-dioxohexanoate + H+ + NADPH in the cytosol. 3-Dehydro-L-gulonate:NAD+ 2-oxidoreductase (EC 1.1.1.130), encoded by SSJG_RS03870.
- (4R,5S)-4,5,6-trihydroxy-2,3-dioxohexanoate + H+ + NADH → 3-dehydro-L-gulonate + NAD+ in the cytosol. 2,3 dioxo-L-gulonate reductase (EC 1.1.1.-), encoded by SSJG_RS03870.

Subsystem: Pentose and glucuronate interconversions